Folate biosynthesis in Agathobacter rectalis ATCC 33656
Subsystem of . (ModelSEED/MicrobiomeNotebooks), a genome-scale metabolic model of Agathobacter rectalis ATCC 33656. It holds 7 reactions and 1 gene.
The model file names no subsystems; reactions are grouped by the subsystem or pathway that their identifiers have in BiGG, VMH, KEGG or MetaCyc, so a group may be only a fragment of its pathway.

1. 2-Amino-4-hydroxy-6-(erythro-1,2,3-trihydroxypropyl) dihydropteridine triphosphate phosphohydrolase (alkaline optimum), EC 3.1.3.1
   3 H2O + 7,8-Dihydroneopterin 3'-triphosphate => 3 Phosphate + 3 H+ + Dihydroneopterin  (cytosol)

2. 2-amino-4-hydroxy-6-(D-erythro-1,2,3-trihydroxypropyl)-7,8-dihydropteridine glycolaldehyde-lyase, EC 4.1.2.25
   Dihydroneopterin => Glycolaldehyde + 6-hydroxymethyl dihydropterin  (cytosol)

3. 2-amino-4-hydroxy-6-hydroxymethyl-7,8-dihydropteridine:4-aminobenzoate 2-amino-4-hydroxydihydropteridine-6-methenyltransferase, EC 2.5.1.15
   ABEE + 6-hydroxymethyl dihydropterin => H2O + Dihydropteroate  (cytosol)

4. 7,8-dihydropteroate:L-glutamate ligase (ADP-forming), EC 6.3.2.12, 6.3.2.17
   ATP + L-Glutamate + Dihydropteroate => ADP + Phosphate + H+ + Dihydrofolate  (cytosol)
   Genes: PDNKFB_01310 and PDNKFB_01310

5. chorismate:L-glutamine aminotransferase, EC 2.6.1.85
   L-Glutamine + Chorismate => L-Glutamate + ADC  (cytosol)

6. Tetrahydrofolate:L-glutamate gamma-ligase (ADP-forming), EC 6.3.2.17
   ATP + L-Glutamate + Tetrahydrofolate => ADP + Phosphate + H+ + THF-L-glutamate  (cytosol)
   Genes: PDNKFB_01310

7. 4-amino-4-deoxychorismate pyruvate-lyase, EC 4.1.3.38
   ADC => Pyruvate + H+ + ABEE  (cytosol)